979627.3 (emmamglass/ProbioticsAndWomensHealth): Butanoate metabolism
Organism: Lachnoanaerobaculum orale
6 reactions and 7 genes.
The model file names no subsystems; reactions are grouped by the subsystem or pathway that their identifiers have in BiGG, VMH, KEGG or MetaCyc, so a group may be only a fragment of its pathway.
Identifiers like lua:D4A81_01660 are KEGG genes, often of other species, which seem to stand in for this genome's matching genes.

- Butanal + NADH + H+ <=> n-Butanol + NAD in the cytosol. rxn02527 (EC 1.1.1.-), encoded by lua:D4A81_01660 or csq:CSCA_2937.
- NADPH + H+ + Butanal <=> NADP + n-Butanol in the cytosol. ENZRXN-201-RXN (EC 1.1.1.-), encoded by lua:D4A81_01660 or csq:CSCA_2937.
- NAD + CoA + Butanal <=> NADH + H+ + Butyryl-CoA in the cytosol. butanal dehydrogenase (EC 1.2.1.10, 1.2.1.57, 1.2.1.87), encoded by lua:D4A81_10750.
- Phosphate + Butyryl-CoA <=> Butanoylphosphate + CoA in the cytosol. Butanoyl-Coa:Phosphate Butanoyltransferase (EC 2.3.1.19), encoded by ddf:DEFDS_1240.
- Acetate + Butyryl-CoA <=> Butyrate + Acetyl-CoA in the cytosol. Butanoyl-CoA:acetate CoA-transferase (EC 2.8.3.8), encoded by lua:D4A81_11735 or lua:D4A81_11740.
- 4-Oxobutanoate + NADPH + H+ <=> 4-Hydroxybutanoate + NADP in the cytosol. 4-hydroxybutanoate:NADP+ oxidoreductase (EC 1.1.1.-, 1.1.1.co, 1.2.1.16), encoded by sacs:SUSAZ_09790.

Genes: lua:D4A81_01660, csq:CSCA_2937, ddf:DEFDS_1240, lua:D4A81_10750, sacs:SUSAZ_09790, lua:D4A81_11735, lua:D4A81_11740